One subsystem of 860.14 (emmamglass/ProbioticsAndWomensHealth), a genome-scale metabolic model of Fusobacterium periodonticum: 16 reactions and 12 genes.
The model file names no subsystems; reactions are grouped by the subsystem or pathway that their identifiers have in BiGG, VMH, KEGG or MetaCyc, so a group may be only a fragment of its pathway.
Identifiers like fpd:CTM68_09850 are KEGG genes, often of other species, which seem to stand in for this genome's matching genes.

1. 5-Formyltetrahydrofolate:L-glutamate N-formiminotransferase, EC 2.1.2.5
   5-Formyltetrahydrofolate + L-Glutamate → N-Formyl-L-glutamate + H+ + Tetrahydrofolate  (cytosol)
   Genes: fpd:CTM68_09850 or acf:AciM339_1462

2. 10-Formyltetrahydrofolate:L-methionyl-tRNA N-formyltransferase, EC 2.1.2.9
   10-Formyltetrahydrofolate + L-Methionyl-tRNA ⇌ N-Formylmethionyl-tRNA + H+ + Tetrahydrofolate  (cytosol)
   Genes: fpd:CTM68_07005 or srb:P148_SR1C001G0826 or tmr:Tmar_0918

3. N2-Formyl-N1-(5-phospho-D-ribosyl)glycinamide formyltransferase, EC 2.1.2.2
   N-Formyl-GAR + 2 H+ + Tetrahydrofolate ⇌ H2O + 5-10-Methenyltetrahydrofolate + GAR  (cytosol)
   Genes: fpd:CTM68_10565

4. Methenyltetrahydrofolate Cyclohydrolase, EC 3.5.4.9
   H+ + 10-Formyltetrahydrofolate ⇌ 5-10-Methenyltetrahydrofolate + H2O  (cytosol)
   Genes: fpd:CTM68_07000

5. Methylenetetrahydrofolate Dehydrogenase (Nadp+), EC 1.5.1.5
   NADPH + 5-10-Methenyltetrahydrofolate ⇌ 5-10-Methylenetetrahydrofolate + NADP  (cytosol)
   Genes: fpd:CTM68_07000

6. 5-Methyltetrahydrofolate:Nad+ Oxidoreductase, EC 1.5.1.20
   NADH + H+ + 5-10-Methylenetetrahydrofolate ⇌ NAD + 5-Methyltetrahydrofolate  (cytosol)
   Genes: fpd:CTM68_10245 or bbar:RHAL1_02630

7. 5,10-methylenetetrahydrofolate reductase (FADH)-(NADP), EC 1.5.1.20
   NADPH + H+ + 5-10-Methylenetetrahydrofolate ⇌ NADP + 5-Methyltetrahydrofolate  (cytosol)
   Genes: fpd:CTM68_10245 or bbar:RHAL1_02630

8. 5-Formiminotetrahydrofolate ammonia-lyase (cyclizing), EC 4.3.1.4
   2 H+ + 5-Formiminotetrahydrofolate ⇌ NH3 + 5-10-Methenyltetrahydrofolate  (cytosol)
   Genes: acf:AciM339_1462

9. 5,6,7,8-Tetrahydrofolate:Nadp+ Oxidoreductase, EC 1.5.1.3
   Folate + 2 NADPH + 2 H+ ⇌ 2 NADP + Tetrahydrofolate  (cytosol)
   Genes: fpei:C4N17_06750

10. 5,6,7,8-tetrahydrofolate:NADP+ oxidoreductase, EC 1.5.1.3
   NADP + Tetrahydrofolate ⇌ NADPH + H+ + Dihydrofolate  (cytosol)
   Genes: fpei:C4N17_06750

11. Dihydrofolate:NAD+ oxidoreductase, EC 1.5.1.3
   NAD + Dihydrofolate ⇌ NADH + H+ + Folate  (cytosol)
   Genes: fpei:C4N17_06750

12. 5,6,7,8-Tetrahydrofolate:NAD+ oxidoreductase, EC 1.5.1.3
   2 NAD + Tetrahydrofolate ⇌ 2 NADH + 2 H+ + Folate  (cytosol)
   Genes: fpei:C4N17_06750

13. Dihydrofolate:NADP+ oxidoreductase, EC 1.5.1.3
   NADP + Dihydrofolate ⇌ NADPH + H+ + Folate  (cytosol)
   Genes: fpei:C4N17_06750

14. 5,6,7,8-Tetrahydrofolate:NAD+ oxidoreductase, EC 1.5.1.3
   NADH + H+ + Dihydrofolate ⇌ NAD + Tetrahydrofolate  (cytosol)
   Genes: fpei:C4N17_06750

15. Formate--Tetrahydrofolate Ligase, EC 6.3.4.3
   ATP + Formate + Tetrahydrofolate ⇌ ADP + Phosphate + 10-Formyltetrahydrofolate  (cytosol)
   Genes: fpd:CTM68_08085

16. 5-Formyltetrahydrofolate Cyclo-Ligase, EC 6.3.3.2
   ATP + 5-Formyltetrahydrofolate → ADP + Phosphate + 5-10-Methenyltetrahydrofolate  (cytosol)
   Genes: fpd:CTM68_00845

Genes: fpd:CTM68_07005, srb:P148_SR1C001G0826, tmr:Tmar_0918, fpd:CTM68_07000, fpd:CTM68_09850, acf:AciM339_1462, fpd:CTM68_10245, bbar:RHAL1_02630, fpd:CTM68_10565, fpei:C4N17_06750, fpd:CTM68_00845, fpd:CTM68_08085

Subsystem: One carbon pool by folate